Pathway: Polyketide sugar unit biosynthesis - Streptomyces sp. 11-1-2
KEGG pathway strq00523
Organism: Streptomyces sp. 11-1-2 (Prokaryotes > Bacteria > Actinomycetota > Streptomyces)
Genes are placed on KEGG's reference pathway by orthology. The organism may not use every step.
Only part of this genome's gene assignments is listed here.
Class: Metabolism > Metabolism of terpenoids and polyketides

Reactions
- dTDP-glucose => dTDP-4-oxo-6-deoxy-D-glucose. dTDP-glucose <=> dTDP-4-oxo-6-deoxy-D-glucose + H2O (R06513, EC 4.2.1.46). Catalysed by dTDP-glucose 4,6-dehydratase: rfbB (CGL27_38945), rfbB (CGL27_42125).
